A KEGG organism pathway
Organism: Aquiluna sp. Uisw_065 (Prokaryotes > Bacteria > Actinomycetota > Aquiluna)
The steps and any description are KEGG's general ones. This genome's genes are matched to them by orthology.
Only part of this genome's gene assignments is listed here.

## Reactions
* Enzyme N6-(dihydrolipoyl)lysine <=> Enzyme N6-(lipoyl)lysine. Enzyme N6-(dihydrolipoyl)lysine + NAD+ <=> Enzyme N6-(lipoyl)lysine + NADH + H+ (R07618, EC 1.8.1.4). Catalysed by dihydrolipoyl dehydrogenase: lpdA (ABXT50_03690).
* Dihydrolipoylprotein <=> Lipoylprotein. Dihydrolipoylprotein + NAD+ <=> Lipoylprotein + NADH + H+ (R03815, EC 1.8.1.4). Catalysed by dihydrolipoyl dehydrogenase: lpdA.

This pathway is Lipoic acid metabolism - Aquiluna sp. Uisw_065.
KEGG pathway aqw00785
Class: Metabolism > Metabolism of cofactors and vitamins
